Pathway: Fatty acid metabolism - Erysipelothrix inopinata
KEGG pathway eio01212
Organism: Erysipelothrix inopinata (Prokaryotes > Bacteria > other Bacillota > Erysipelothrix)
Derived from the reference map by orthology, which does not show that the pathway is active here.
Class: Pathway map

## Fatty acid biosynthesis, elongation (module M00083, complete in this genome)
1. Acetyl-[acyl-carrier protein] + Malonyl-[acyl-carrier protein] => Acetoacetyl-[acp]. Acetyl-[acyl-carrier protein] + Malonyl-[acyl-carrier protein] <=> Acetoacetyl-[acp] + CO2 + Acyl-carrier protein (R04355, EC 2.3.1.179). Catalysed by 3-oxoacyl-[acyl-carrier-protein] synthase II: fabF (H9L01_03740).
2. Acetoacetyl-[acp] => (3R)-3-Hydroxybutanoyl-[acyl-carrier protein]. (3R)-3-Hydroxybutanoyl-[acyl-carrier protein] + NADP+ <=> Acetoacetyl-[acp] + NADPH + H+ (R04533, EC 1.1.1.100). Catalysed by 3-oxoacyl-[acyl-carrier protein] reductase: fabG (H9L01_03735), H9L01_06915.
3. (3R)-3-Hydroxybutanoyl-[acyl-carrier protein] => But-2-enoyl-[acyl-carrier protein]. (3R)-3-Hydroxybutanoyl-[acyl-carrier protein] <=> But-2-enoyl-[acyl-carrier protein] + H2O (R04428, EC 4.2.1.59). Catalysed by 3-hydroxyacyl-[acyl-carrier-protein] dehydratase: fabZ (H9L01_03745).
4. But-2-enoyl-[acyl-carrier protein] => Butyryl-[acp]. Butyryl-[acp] + NAD+ <=> But-2-enoyl-[acyl-carrier protein] + NADH + H+ (R04429, EC 1.3.1.9). Catalysed by enoyl-[acyl-carrier protein] reductase / trans-2-enoyl-CoA reductase (NAD+): H9L01_03695.
5. Butyryl-[acp] + Malonyl-[acyl-carrier protein] => 3-Oxohexanoyl-[acp]. Butyryl-[acp] + Malonyl-[acyl-carrier protein] <=> 3-Oxohexanoyl-[acp] + CO2 + Acyl-carrier protein (R04952, EC 2.3.1.179). Catalysed by 3-oxoacyl-[acyl-carrier-protein] synthase II: fabF.
6. 3-Oxohexanoyl-[acp] => (3R)-3-Hydroxyhexanoyl-[acyl-carrier protein]. (3R)-3-Hydroxyhexanoyl-[acyl-carrier protein] + NADP+ <=> 3-Oxohexanoyl-[acp] + NADPH + H+ (R04953, EC 1.1.1.100). Catalysed by 3-oxoacyl-[acyl-carrier protein] reductase: fabG, H9L01_06915.
7. (3R)-3-Hydroxyhexanoyl-[acyl-carrier protein] => trans-Hex-2-enoyl-[acp]. (3R)-3-Hydroxyhexanoyl-[acyl-carrier protein] <=> trans-Hex-2-enoyl-[acp] + H2O (R04954, EC 4.2.1.59). Catalysed by 3-hydroxyacyl-[acyl-carrier-protein] dehydratase: fabZ.
8. trans-Hex-2-enoyl-[acp] => Hexanoyl-[acp]. Hexanoyl-[acp] + NAD+ <=> trans-Hex-2-enoyl-[acp] + NADH + H+ (R04955, EC 1.3.1.9). Catalysed by enoyl-[acyl-carrier protein] reductase / trans-2-enoyl-CoA reductase (NAD+): H9L01_03695.
9. Hexanoyl-[acp] + Malonyl-[acyl-carrier protein] => 3-Oxooctanoyl-[acp]. Hexanoyl-[acp] + Malonyl-[acyl-carrier protein] <=> 3-Oxooctanoyl-[acp] + CO2 + Acyl-carrier protein (R04957, EC 2.3.1.179). Catalysed by 3-oxoacyl-[acyl-carrier-protein] synthase II: fabF.
10. 3-Oxooctanoyl-[acp] => (3R)-3-Hydroxyoctanoyl-[acyl-carrier protein]. (3R)-3-Hydroxyoctanoyl-[acyl-carrier protein] + NADP+ <=> 3-Oxooctanoyl-[acp] + NADPH + H+ (R04536, EC 1.1.1.100). Catalysed by 3-oxoacyl-[acyl-carrier protein] reductase: fabG, H9L01_06915.
11. (3R)-3-Hydroxyoctanoyl-[acyl-carrier protein] => trans-Oct-2-enoyl-[acp]. (3R)-3-Hydroxyoctanoyl-[acyl-carrier protein] <=> trans-Oct-2-enoyl-[acp] + H2O (R04537, EC 4.2.1.59). Catalysed by 3-hydroxyacyl-[acyl-carrier-protein] dehydratase: fabZ.
12. trans-Oct-2-enoyl-[acp] => Octanoyl-[acp]. Octanoyl-[acp] + NAD+ <=> trans-Oct-2-enoyl-[acp] + NADH + H+ (R04958, EC 1.3.1.9). Catalysed by enoyl-[acyl-carrier protein] reductase / trans-2-enoyl-CoA reductase (NAD+): H9L01_03695.
13. Octanoyl-[acp] + Malonyl-[acyl-carrier protein] => 3-Oxodecanoyl-[acp]. Octanoyl-[acp] + Malonyl-[acyl-carrier protein] <=> 3-Oxodecanoyl-[acp] + CO2 + Acyl-carrier protein (R04960, EC 2.3.1.179). Catalysed by 3-oxoacyl-[acyl-carrier-protein] synthase II: fabF.
14. 3-Oxodecanoyl-[acp] => (3R)-3-Hydroxydecanoyl-[acyl-carrier protein]. (3R)-3-Hydroxydecanoyl-[acyl-carrier protein] + NADP+ <=> 3-Oxodecanoyl-[acp] + NADPH (R04534, EC 1.1.1.100). Catalysed by 3-oxoacyl-[acyl-carrier protein] reductase: fabG, H9L01_06915.
15. (3R)-3-Hydroxydecanoyl-[acyl-carrier protein] => trans-Dec-2-enoyl-[acp]. (3R)-3-Hydroxydecanoyl-[acyl-carrier protein] <=> trans-Dec-2-enoyl-[acp] + H2O (R04535, EC 4.2.1.59). Catalysed by 3-hydroxyacyl-[acyl-carrier-protein] dehydratase: fabZ.
16. trans-Dec-2-enoyl-[acp] => Decanoyl-[acp]. Decanoyl-[acp] + NAD+ <=> trans-Dec-2-enoyl-[acp] + NADH + H+ (R04961, EC 1.3.1.9). Catalysed by enoyl-[acyl-carrier protein] reductase / trans-2-enoyl-CoA reductase (NAD+): H9L01_03695.
17. Decanoyl-[acp] + Malonyl-[acyl-carrier protein] => 3-Oxododecanoyl-[acp]. Decanoyl-[acp] + Malonyl-[acyl-carrier protein] <=> 3-Oxododecanoyl-[acp] + CO2 + Acyl-carrier protein (R04963, EC 2.3.1.179). Catalysed by 3-oxoacyl-[acyl-carrier-protein] synthase II: fabF.
18. 3-Oxododecanoyl-[acp] => (3R)-3-Hydroxydodecanoyl-[acyl-carrier protein]. (3R)-3-Hydroxydodecanoyl-[acyl-carrier protein] + NADP+ <=> 3-Oxododecanoyl-[acp] + NADPH + H+ (R04964, EC 1.1.1.100). Catalysed by 3-oxoacyl-[acyl-carrier protein] reductase: fabG, H9L01_06915.
19. (3R)-3-Hydroxydodecanoyl-[acyl-carrier protein] => trans-Dodec-2-enoyl-[acp]. (3R)-3-Hydroxydodecanoyl-[acyl-carrier protein] <=> trans-Dodec-2-enoyl-[acp] + H2O (R04965, EC 4.2.1.59). Catalysed by 3-hydroxyacyl-[acyl-carrier-protein] dehydratase: fabZ.
20. trans-Dodec-2-enoyl-[acp] => Dodecanoyl-[acyl-carrier protein]. Dodecanoyl-[acyl-carrier protein] + NAD+ <=> trans-Dodec-2-enoyl-[acp] + NADH + H+ (R04724, EC 1.3.1.9). Catalysed by enoyl-[acyl-carrier protein] reductase / trans-2-enoyl-CoA reductase (NAD+): H9L01_03695.
21. Dodecanoyl-[acyl-carrier protein] + Malonyl-[acyl-carrier protein] => 3-Oxotetradecanoyl-[acp]. Dodecanoyl-[acyl-carrier protein] + Malonyl-[acyl-carrier protein] <=> 3-Oxotetradecanoyl-[acp] + CO2 + Acyl-carrier protein (R04726, EC 2.3.1.179). Catalysed by 3-oxoacyl-[acyl-carrier-protein] synthase II: fabF.
22. 3-Oxotetradecanoyl-[acp] => (3R)-3-Hydroxytetradecanoyl-[acyl-carrier protein]. (3R)-3-Hydroxytetradecanoyl-[acyl-carrier protein] + NADP+ <=> 3-Oxotetradecanoyl-[acp] + NADPH + H+ (R04566, EC 1.1.1.100). Catalysed by 3-oxoacyl-[acyl-carrier protein] reductase: fabG, H9L01_06915.
23. (3R)-3-Hydroxytetradecanoyl-[acyl-carrier protein] => trans-Tetradec-2-enoyl-[acp]. (3R)-3-Hydroxytetradecanoyl-[acyl-carrier protein] <=> trans-Tetradec-2-enoyl-[acp] + H2O (R04568, EC 4.2.1.59). Catalysed by 3-hydroxyacyl-[acyl-carrier-protein] dehydratase: fabZ.
24. trans-Tetradec-2-enoyl-[acp] => Tetradecanoyl-[acp]. Tetradecanoyl-[acp] + NAD+ <=> trans-Tetradec-2-enoyl-[acp] + NADH + H+ (R04966, EC 1.3.1.9). Catalysed by enoyl-[acyl-carrier protein] reductase / trans-2-enoyl-CoA reductase (NAD+): H9L01_03695.
25. Tetradecanoyl-[acp] + Malonyl-[acyl-carrier protein] => 3-Oxohexadecanoyl-[acp]. Tetradecanoyl-[acp] + Malonyl-[acyl-carrier protein] <=> 3-Oxohexadecanoyl-[acp] + CO2 + Acyl-carrier protein (R04968, EC 2.3.1.179). Catalysed by 3-oxoacyl-[acyl-carrier-protein] synthase II: fabF.
26. 3-Oxohexadecanoyl-[acp] => (3R)-3-Hydroxypalmitoyl-[acyl-carrier protein]. (3R)-3-Hydroxypalmitoyl-[acyl-carrier protein] + NADP+ <=> 3-Oxohexadecanoyl-[acp] + NADPH + H+ (R04543, EC 1.1.1.100). Catalysed by 3-oxoacyl-[acyl-carrier protein] reductase: fabG, H9L01_06915.
27. (3R)-3-Hydroxypalmitoyl-[acyl-carrier protein] => trans-Hexadec-2-enoyl-[acp]. (3R)-3-Hydroxypalmitoyl-[acyl-carrier protein] <=> trans-Hexadec-2-enoyl-[acp] + H2O (R04544, EC 4.2.1.59). Catalysed by 3-hydroxyacyl-[acyl-carrier-protein] dehydratase: fabZ.
28. trans-Hexadec-2-enoyl-[acp] => Hexadecanoyl-[acp]. Hexadecanoyl-[acp] + NAD+ <=> trans-Hexadec-2-enoyl-[acp] + NADH + H+ (R04969, EC 1.3.1.9). Catalysed by enoyl-[acyl-carrier protein] reductase / trans-2-enoyl-CoA reductase (NAD+): H9L01_03695.

## Fatty acid biosynthesis, initiation (module M00082, complete in this genome)
1. Acetyl-CoA => Malonyl-CoA. ATP + Acetyl-CoA + HCO3- <=> ADP + Orthophosphate + Malonyl-CoA (R00742, EC 6.4.1.2). Catalysed by acetyl-CoA carboxylase, biotin carboxylase subunit: accC (H9L01_03705); acetyl-CoA carboxylase carboxyl transferase subunit alpha: H9L01_03715; acetyl-CoA carboxylase carboxyl transferase subunit beta: H9L01_03710; acetyl-CoA carboxylase biotin carboxyl carrier protein: H9L01_03700.
2. Malonyl-CoA => Malonyl-[acyl-carrier protein]. Malonyl-CoA + Acyl-carrier protein <=> CoA + Malonyl-[acyl-carrier protein] (R01626, EC 2.3.1.39). Catalysed by [acyl-carrier-protein] S-malonyltransferase: H9L01_03730.
3. From the substrate of step 1: Acetyl-CoA => Acetyl-[acyl-carrier protein]. Reaction R01624. No gene is listed for this step.
4. Acetyl-[acyl-carrier protein] + Malonyl-[acyl-carrier protein] => Acetoacetyl-[acp]. Reaction R04355 (fabF), as in step 1 of module M00083.
- Alternative to steps 3-4: Acetyl-CoA + Malonyl-[acyl-carrier protein] => Acetoacetyl-[acp]. Acetyl-CoA + Malonyl-[acyl-carrier protein] <=> Acetoacetyl-[acp] + CoA + CO2 (R10707, EC 2.3.1.180). Catalysed by 3-oxoacyl-[acyl-carrier-protein] synthase III: H9L01_03720.

## Further reactions
- 3-Oxohexanoyl-CoA <=> Butanoyl-CoA + Acetyl-CoA. Acetyl-CoA + Butanoyl-CoA <=> CoA + 3-Oxohexanoyl-CoA (R01177, EC 2.3.1.9). Catalysed by acetyl-CoA C-acetyltransferase: H9L01_02535.
- Acetoacetyl-CoA <=> Acetyl-CoA. 2 Acetyl-CoA <=> CoA + Acetoacetyl-CoA (R00238, EC 2.3.1.9). Catalysed by acetyl-CoA C-acetyltransferase: H9L01_02535.
- Hexadecanoyl-[acp] => 3-Oxostearoyl-[acp]. Hexadecanoyl-[acp] + Malonyl-[acyl-carrier protein] <=> 3-Oxostearoyl-[acp] + Acyl-carrier protein + CO2 (R07762, EC 2.3.1.179). Catalysed by 3-oxoacyl-[acyl-carrier-protein] synthase II: fabF.
- 3-Oxostearoyl-[acp] => (3R)-3-Hydroxyoctadecanoyl-[acyl-carrier protein]. 3-Oxostearoyl-[acp] + NADPH + H+ <=> (3R)-3-Hydroxyoctadecanoyl-[acyl-carrier protein] + NADP+ (R07763, EC 1.1.1.100). Catalysed by 3-oxoacyl-[acyl-carrier protein] reductase: fabG, H9L01_06915.
- (3R)-3-Hydroxyoctadecanoyl-[acyl-carrier protein] => (2E)-Octadecenoyl-[acp]. (3R)-3-Hydroxyoctadecanoyl-[acyl-carrier protein] <=> (2E)-Octadecenoyl-[acp] + H2O (R07764, EC 2.3.1.-, 4.2.1.-). Catalysed by 3-hydroxyacyl-[acyl-carrier-protein] dehydratase: fabZ.

## Modules complete in this genome
- Fatty acid biosynthesis, initiation (M00082)
- Fatty acid biosynthesis, elongation (M00083)
